One subsystem of AGORA2 Escherichia coli 89 0511, a genome-scale metabolic model of Escherichia coli 89 0511, version 2.01: 11 reactions and 10 genes.

- H2O + 1-phosphatidyl-1D-myo-inositol 3,4-bisphosphate(5-) -> 1-phosphatidyl-1D-myo-inositol 3-phosphate(3-) + phosphate in the cytosol. 1-Phosphatidyl-1D-Myo-Inositol-3, 4-Bisphosphate 4-Phosphohydrolase (EC 3.1.3.66), encoded by BE19_RS00885.
- ATP + 1D-myo-inositol 1,4,5-trisphosphate(6-) -> ADP + H+ + 1D-myo-inositol 1,3,4,5-tetrakisphosphate(8-) in the cytosol. Inositol-1, 4, 5-Trisphosphate 3-Kinase, encoded by BE19_RS19550 or WP_000570541.1.
- H2O + 1D-myo-inositol 1,3,4,5-tetrakisphosphate(8-) -> 1D-myo-inositol 1,3,4-trisphosphate(6-) + phosphate in the cytosol. Inositol-1, 3, 4, 5-Trisphosphate 5-Phosphatase, encoded by WP_000589487.1.
- H2O + 1D-myo-inositol 1,4,5-trisphosphate(6-) -> (1R,2R,3R,4R,5R,6S)-2,3,5,6-tetrahydroxy-4-(phosphonatooxy)cyclohexyl phosphate + phosphate in the cytosol. Inositol-1, 4, 5-Trisphosphate 5-Phosphatase, encoded by WP_000589487.1.
- H2O + 1D-myo-inositol 1-phosphate(2-) -> myo-inositol + phosphate in the cytosol. Myo-Inositol 1-Phosphatase (EC 3.1.3.25), encoded by BE19_RS09395.
- H2O + 1D-myo-Inositol 3,4-bisphosphate -> 1D-myo-inositol 3-phosphate(2-) + phosphate in the cytosol. Inositol-3, 4-Bisphosphate 4-Phosphatase (EC 3.1.3.66), encoded by BE19_RS00885.
- H2O + 1D-myo-inositol 3-phosphate(2-) -> myo-inositol + phosphate in the cytosol. Myo-Inositol 3-Phosphatase (EC 3.1.3.25), encoded by BE19_RS09395.
- H2O + 1D-myo-inositol 4-phosphate(2-) -> myo-inositol + phosphate in the cytosol. Myo-Inositol 4-Phosphatase (EC 3.1.3.25), encoded by BE19_RS09395.
- H2O + myo-inositol hexakisphosphate(12-) <-> myo-inositol 1,3,4,5,6-pentakisphosphate(10-) + phosphate in the cytosol. myo-Inositol-hexakisphosphate 6-phosphohydrolase, encoded by BE19_RS00145 or WP_001132955.1.
- H2O + 1-phosphatidyl-1D-myo-inositol 3,4,5-trisphosphate(7-) <-> phosphatidylinositol 4,5-bisphosphate + phosphate in the cytosol. Phosphatidylinositol-3,4,5-trisphosphate 3-phosphohydrolase, encoded by WP_000491488.1.
- ATP + 1-phosphatidyl-1D-myo-inositol 4-phosphate(3-) <-> ADP + H+ + phosphatidylinositol 4,5-bisphosphate in the cytosol. ATP:1-phosphatidyl-1D-myo-inositol-4-phosphate 5-phosphotransferase, encoded by WP_000193393.1 or WP_000818618.1.

Genes: BE19_RS00885, WP_000589487.1, BE19_RS19550, WP_000570541.1, BE19_RS09395, BE19_RS00145, WP_001132955.1, WP_000491488.1, WP_000193393.1, WP_000818618.1

Subsystem: Inositol phosphate metabolism